Pathway: Histidine metabolism - Mycobacterium avium subsp. avium
KEGG pathway mavm00340
Organism: Mycobacterium avium subsp. avium (Prokaryotes > Bacteria > Actinomycetota > Mycobacterium)
Projected from a reference pathway through KEGG orthologs, so not all of it need apply to this organism.
Only part of this genome's gene assignments is listed here.
Class: Metabolism > Amino acid metabolism

[Histidine biosynthesis, PRPP => histidine (module M00026, complete in this genome)]
1. 5-Phospho-alpha-D-ribose 1-diphosphate <=> 1-(5-Phospho-D-ribosyl)-ATP. 1-(5-Phospho-D-ribosyl)-ATP + Diphosphate <=> ATP + 5-Phospho-alpha-D-ribose 1-diphosphate (R01071, EC 2.4.2.17). Catalysed by ATP phosphoribosyltransferase: hisG (MAA44156_01831).
2. 1-(5-Phospho-D-ribosyl)-ATP => Phosphoribosyl-AMP. 1-(5-Phospho-D-ribosyl)-ATP + H2O <=> Phosphoribosyl-AMP + Diphosphate (R04035, EC 3.6.1.31). Catalysed by phosphoribosyl-ATP pyrophosphohydrolase: hisE (MAA44156_01832).
3. Phosphoribosyl-AMP => 5-(5-Phospho-D-ribosylaminoformimino)-1-(5-phosphoribosyl)-imidazole-4-carboxamide. Phosphoribosyl-AMP + H2O <=> 5-(5-Phospho-D-ribosylaminoformimino)-1-(5-phosphoribosyl)-imidazole-4-carboxamide (R04037, EC 3.5.4.19). Catalysed by phosphoribosyl-AMP cyclohydrolase: MAA44156_01272.
4. 5-(5-Phospho-D-ribosylaminoformimino)-1-(5-phosphoribosyl)-imidazole-4-carboxamide => N-(5'-Phospho-D-1'-ribulosylformimino)-5-amino-1-(5''-phospho-D-ribosyl)-4-imidazolecarboxamide. Reaction R04640.
5. N-(5'-Phospho-D-1'-ribulosylformimino)-5-amino-1-(5''-phospho-D-ribosyl)-4-imidazolecarboxamide => D-erythro-1-(Imidazol-4-yl)glycerol 3-phosphate. N-(5'-Phospho-D-1'-ribulosylformimino)-5-amino-1-(5''-phospho-D-ribosyl)-4-imidazolecarboxamide + L-Glutamine <=> D-erythro-1-(Imidazol-4-yl)glycerol 3-phosphate + 1-(5'-Phosphoribosyl)-5-amino-4-imidazolecarboxamide + L-Glutamate (R04558, EC 4.3.2.10). Catalysed by imidazole glycerol-phosphate synthase subunit HisF: hisF (MAA44156_01271); imidazole glycerol-phosphate synthase subunit HisH: hisH (MAA44156_01268).
6. D-erythro-1-(Imidazol-4-yl)glycerol 3-phosphate => 3-(Imidazol-4-yl)-2-oxopropyl phosphate. D-erythro-1-(Imidazol-4-yl)glycerol 3-phosphate <=> 3-(Imidazol-4-yl)-2-oxopropyl phosphate + H2O (R03457, EC 4.2.1.19). Catalysed by imidazoleglycerol-phosphate dehydratase: hisB (MAA44156_01267).
7. 3-(Imidazol-4-yl)-2-oxopropyl phosphate <=> L-Histidinol phosphate. Reaction R03243.
8. L-Histidinol phosphate => L-Histidinol. L-Histidinol phosphate + H2O <=> L-Histidinol + Orthophosphate (R03013, EC 3.1.3.15). Catalysed by histidinol-phosphatase: hisN (MAA44156_00675).
9. L-Histidinol => L-Histidinal. L-Histidinol + NAD+ <=> L-Histidinal + NADH + H+ (R03012, EC 1.1.1.23). Catalysed by histidinol dehydrogenase: hisD (MAA44156_01265).
10. L-Histidinal => L-Histidine. L-Histidinal + H2O + NAD+ <=> L-Histidine + NADH + H+ (R01163, EC 1.1.1.23). Catalysed by histidinol dehydrogenase: hisD.

[Ergothioneine biosynthesis, bacteria, histidine => ergothioneine (module M01062, complete in this genome)]
1. L-Glutamate + L-Cysteine => gamma-L-Glutamyl-L-cysteine. ATP + L-Glutamate + L-Cysteine <=> ADP + Orthophosphate + gamma-L-Glutamyl-L-cysteine (R00894, EC 6.3.2.2). Catalysed by glutamate---cysteine ligase: gshA (MAA44156_00119).
2. New starting compound: L-Histidine => Hercynine. L-Histidine + 3 S-Adenosyl-L-methionine + H+ <=> Hercynine + 3 S-Adenosyl-L-homocysteine (R01169, EC 2.1.1.44). Catalysed by L-histidine Nalpha-methyltransferase: egtD (MAA44156_00116).
3. gamma-L-Glutamyl-L-cysteine + Hercynine => gamma-L-Glutamyl-S-(hercyn-2-yl)-L-cysteine S-oxide. Hercynine + gamma-L-Glutamyl-L-cysteine + Oxygen <=> gamma-L-Glutamyl-S-(hercyn-2-yl)-L-cysteine S-oxide + H2O (R11013, EC 1.14.99.50). Catalysed by gamma-glutamyl hercynylcysteine S-oxide synthase: egtB (MAA44156_00118).
4. gamma-L-Glutamyl-S-(hercyn-2-yl)-L-cysteine S-oxide => S-(Hercyn-2-yl)-L-cysteine S-oxide. gamma-L-Glutamyl-S-(hercyn-2-yl)-L-cysteine S-oxide + H2O <=> S-(Hercyn-2-yl)-L-cysteine S-oxide + L-Glutamate (R11021, EC 3.5.1.118). Catalysed by gamma-glutamyl hercynylcysteine S-oxide hydrolase: egtC (MAA44156_00117).
5. S-(Hercyn-2-yl)-L-cysteine S-oxide => Ergothioneine. S-(Hercyn-2-yl)-L-cysteine S-oxide + Reduced acceptor <=> Ergothioneine + Pyruvate + Ammonia + Acceptor (R11023, EC 4.4.1.36). Catalysed by hercynylcysteine S-oxide lyase: egtE (MAA44156_00115).

[Further reactions]
- Imidazole-4-acetaldehyde => Imidazole-4-acetate. Imidazole-4-acetaldehyde + NAD+ + H2O <=> Imidazole-4-acetate + NADH + H+ (R04065, EC 1.2.1.3). Catalysed by aldehyde dehydrogenase (NAD+): ald_1 (MAA44156_00616), aldA (MAA44156_02471), ald_3 (MAA44156_02925), ald_4 (MAA44156_03328), geoB_3 (MAA44156_04384), calB (MAA44156_04496).
- N-Methylhistamine => Methylimidazole acetaldehyde. N-Methylhistamine + H2O + Oxygen <=> Methylimidazole acetaldehyde + Ammonia + Hydrogen peroxide (R04674, EC 1.4.3.4). Catalysed by monoamine oxidase: puo (MAA44156_00632).

[Modules complete in this genome]
- Histidine biosynthesis, PRPP => histidine (M00026)
- Ergothioneine biosynthesis, bacteria, histidine => ergothioneine (M01062)
